Organism: Bos taurus
Category: Metabolic

Description
A triglyceride (TG, triacylglycerol, TAG, or triacylglyceride) is an ester derived from glycerol and three fatty acids. Triglycerides are the main constituents of body fat in humans and other animals, as well as vegetable fat. They are also present in the blood to enable the bidirectional transference of adipose fat and blood glucose from the liver, and are a major component of human skin oils (Wikipedia). De novo biosynthesis of triglycerides is also known as the phosphatidic acid pathway, and it is mainly associated with the liver and adipose tissue. All membrane-localized enzymes are coloured dark green in the image. First, dihydroxyacetone phosphate (or glycerone phosphate) from glycolysis is used by the cytosolic enzyme glycerol-3-phosphate dehydrogenase [NAD(+)] to synthesize sn-glycerol 3-phosphate. Second, the mitochondrial outer membrane enzyme glycerol-3-phosphate acyltransferase esterifies an acyl-group to the sn-1 position of sn-glycerol 3-phosphate to form 1-acyl-sn-glycerol 3-phosphate (lysophosphatidic acid or LPA). The next three steps are localized to the endoplasmic reticulum membrane. The enzyme 1-acyl-sn-glycerol-3-phosphate acyltransferase converts LPA into phosphatidic acid (1,2-diacyl-sn-glycerol 3-phosphate) by esterifying an acyl-group to the sn-2 position of the glycerol backbone. Next, magnesium-dependent phosphatidate phosphatase catalyzes the conversion of phosphatidic acid into diacylglycerol. Last, the enzyme diacylglycerol O-acyltransferase synthesizes triacylglycerol from diacylglycerol and a fatty acyl-CoA.

Proteins
Glycerol-3-phosphate dehydrogenase [NAD(+)], cytoplasmic (GPD1, Q5EA88); Dihydroxyacetone phosphate acyltransferase (GNPAT, A4IF87); Lipin 1 (LPIN1, E1BPE8); Diacylglycerol O-acyltransferase 1 (DGAT1, Q8MK44); 1-acyl-sn-glycerol-3-phosphate acyltransferase alpha (AGPAT1, Q95JH2)

Metabolites
Coenzyme A; DG(15:0/20:2(11Z,14Z)/0:0); Dihydroxyacetone phosphate; Eicosadienoyl-CoA; Glycerol 3-phosphate; Hydrogen Ion; LPA(15:0/0:0); NAD; NADH; PA(15:0/20:2(11Z,14Z)); Pentadecanoyl-CoA; Phosphate; TG(15:0/20:2(11Z,14Z)/20:2(11Z,14Z)); Water

Reactions
1. NADH + Dihydroxyacetone phosphate + Hydrogen Ion => NAD + Glycerol 3-phosphate; catalysed by Glycerol-3-phosphate dehydrogenase [NAD(+)], cytoplasmic (GPD1)
2. Pentadecanoyl-CoA + Glycerol 3-phosphate => Coenzyme A + LPA(15:0/0:0); catalysed by Dihydroxyacetone phosphate acyltransferase (GNPAT)
3. Transport: LPA(15:0/0:0) [Mitochondrial Outer Membrane] => LPA(15:0/0:0) [Endoplasmic Reticulum Membrane]
4. LPA(15:0/0:0) + Eicosadienoyl-CoA => Coenzyme A + PA(15:0/20:2(11Z,14Z)); catalysed by 1-acyl-sn-glycerol-3-phosphate acyltransferase alpha (AGPAT1)
5. Water + PA(15:0/20:2(11Z,14Z)) => DG(15:0/20:2(11Z,14Z)/0:0) + Phosphate; catalysed by Lipin 1 (LPIN1)
6. DG(15:0/20:2(11Z,14Z)/0:0) + Eicosadienoyl-CoA => TG(15:0/20:2(11Z,14Z)/20:2(11Z,14Z)) + Coenzyme A; catalysed by Diacylglycerol O-acyltransferase 1 (DGAT1)

Linked pathways
Glycolysis via Dihydroxyacetone phosphate

Pathway: De Novo Triacylglycerol Biosynthesis TG(15:0/20:2(11Z,14Z)/20:2(11Z,14Z)) (SMP0073751, PW074767)